Carbon metabolism - Gimesia fumaroli
KEGG pathway gfm01200
Organism: Gimesia fumaroli (Prokaryotes > Bacteria > Planctomycetota > Gimesia)
Projected from a reference pathway through KEGG orthologs, so not all of it need apply to this organism.
Class: Pathway map

Carbon metabolism is the most basic aspect of life. This map presents an overall view of central carbon metabolism, where the number of carbons is shown for each compound denoted by a circle, excluding a cofactor (CoA, CoM, THF, or THMPT) that is replaced by an asterisk. The map contains carbon utilization pathways of glycolysis (map00010), pentose phosphate pathway (map00030), and citrate cycle (map00020), and six known carbon fixation pathways (map00710 and map00720) as well as some pathways of methane metabolism (map00680). The six carbon fixation pathways are: (1) reductive pentose phosphate cycle (Calvin cycle) in plants and cyanobacteria that perform oxygenic photosynthesis, (2) reductive citrate cycle in photosynthetic green sulfur bacteria and some chemolithoautotrophs, (3) 3-hydroxypropionate bi-cycle in photosynthetic green nonsulfur bacteria, two variants of 4-hydroxybutyrate pathways in Crenarchaeota called (4) hydroxypropionate-hydroxybutyrate cycle and (5) dicarboxylate-hydroxybutyrate cycle, and (6) reductive acetyl-CoA pathway in methanogenic bacteria.

Pentose phosphate pathway (Pentose phosphate cycle) (module M00004, complete in this genome)
(1) beta-D-Glucose 6-phosphate => D-Glucono-1,5-lactone 6-phosphate. beta-D-Glucose 6-phosphate + NADP+ <=> D-Glucono-1,5-lactone 6-phosphate + NADPH + H+ (R02736, EC 1.1.1.363, 1.1.1.49). Catalysed by glucose-6-phosphate 1-dehydrogenase: zwf (Enr17x_52370). Alternatively: beta-D-Glucose 6-phosphate + NAD+ <=> D-Glucono-1,5-lactone 6-phosphate + NADH + H+ (R10907, EC 1.1.1.363). Catalysed by glucose-6-phosphate 1-dehydrogenase: zwf.
(2) D-Glucono-1,5-lactone 6-phosphate => 6-Phospho-D-gluconate. D-Glucono-1,5-lactone 6-phosphate + H2O <=> 6-Phospho-D-gluconate (R02035, EC 3.1.1.31). Catalysed by 6-phosphogluconolactonase: pgl_1 (Enr17x_24330), pgl_2 (Enr17x_33020), pgl_3 (Enr17x_34890), pgl_4 (Enr17x_47780).
(3) 6-Phospho-D-gluconate => D-Ribulose 5-phosphate. 6-Phospho-D-gluconate + NADP+ <=> D-Ribulose 5-phosphate + CO2 + NADPH + H+ (R01528, EC 1.1.1.44). Catalysed by 6-phosphogluconate dehydrogenase: gndA (Enr17x_24250). Alternatively: 6-Phospho-D-gluconate + NAD+ <=> D-Ribulose 5-phosphate + CO2 + NADH + H+ (R10221, EC 1.1.1.343). Catalysed by 6-phosphogluconate dehydrogenase: gndA.
(4) D-Ribulose 5-phosphate <=> D-Xylulose 5-phosphate (R01529, EC 5.1.3.1). Catalysed by ribulose-phosphate 3-epimerase: rpe (Enr17x_26400).
(5) From the product of step 3: D-Ribulose 5-phosphate <=> D-Ribose 5-phosphate. D-Ribose 5-phosphate <=> D-Ribulose 5-phosphate (R01056, EC 5.3.1.6). Catalysed by ribose 5-phosphate isomerase B: ywlF_1 (Enr17x_08900), ywlF_2 (Enr17x_12860).
(6) D-Ribose 5-phosphate + D-Xylulose 5-phosphate <=> Sedoheptulose 7-phosphate + D-Glyceraldehyde 3-phosphate. Sedoheptulose 7-phosphate + D-Glyceraldehyde 3-phosphate <=> D-Ribose 5-phosphate + D-Xylulose 5-phosphate (R01641, EC 2.2.1.1). Catalysed by transketolase: tktA (Enr17x_52920), dxs_2 (Enr17x_52930).
(7) Sedoheptulose 7-phosphate + D-Glyceraldehyde 3-phosphate <=> D-Erythrose 4-phosphate + D-Fructose 6-phosphate (R08575, EC 2.2.1.2). Catalysed by transaldolase: tal_1 (Enr17x_24840).
(8) D-Erythrose 4-phosphate + D-Xylulose 5-phosphate <=> D-Fructose 6-phosphate + D-Glyceraldehyde 3-phosphate. D-Fructose 6-phosphate + D-Glyceraldehyde 3-phosphate <=> D-Erythrose 4-phosphate + D-Xylulose 5-phosphate (R01067, EC 2.2.1.1). Catalysed by transketolase: tktA, dxs_2.
(9) D-Fructose 6-phosphate <=> alpha-D-Glucose 6-phosphate. alpha-D-Glucose 6-phosphate <=> D-Fructose 6-phosphate (R13199, EC 5.3.1.9). Catalysed by glucose-6-phosphate isomerase: pgi (Enr17x_03210).
(10) alpha-D-Glucose 6-phosphate <=> beta-D-Glucose 6-phosphate (R02739, EC 5.3.1.9). Catalysed by glucose-6-phosphate isomerase: pgi.

Glycolysis (Embden-Meyerhof pathway), glucose => pyruvate (module M00001, complete in this genome)
(1) alpha-D-Glucose => alpha-D-Glucose 6-phosphate. ATP + alpha-D-Glucose <=> ADP + alpha-D-Glucose 6-phosphate (R01786, EC 2.7.1.2). Catalysed by glucokinase: glcK_1 (Enr17x_48860), glcK_2 (Enr17x_56580).
(2) alpha-D-Glucose 6-phosphate <=> D-Fructose 6-phosphate. Reaction R13199 (pgi), as in step 9 of module M00004.
(3) D-Fructose 6-phosphate => D-Fructose 1,6-bisphosphate. ATP + D-Fructose 6-phosphate <=> ADP + D-Fructose 1,6-bisphosphate (R00756, EC 2.7.1.11). Catalysed by ATP-dependent phosphofructokinase / diphosphate-dependent phosphofructokinase: pfp (Enr17x_03440), pfkA1_1 (Enr17x_24270), pfkA1_2 (Enr17x_30990).
(4) D-Fructose 1,6-bisphosphate <=> Glycerone phosphate + D-Glyceraldehyde 3-phosphate (R01068, EC 4.1.2.13). Catalysed by fructose-bisphosphate aldolase, class I: fda_1 (Enr17x_03660), fda_2 (Enr17x_43490); fructose-bisphosphate aldolase, class II: fba (Enr17x_11250).
(5) Glycerone phosphate <=> D-Glyceraldehyde 3-phosphate. D-Glyceraldehyde 3-phosphate <=> Glycerone phosphate (R01015, EC 5.3.1.1). Catalysed by triosephosphate isomerase (TIM): Enr17x_22020.
(6) D-Glyceraldehyde 3-phosphate <=> 3-Phospho-D-glyceroyl phosphate. D-Glyceraldehyde 3-phosphate + Orthophosphate + NAD+ <=> 3-Phospho-D-glyceroyl phosphate + NADH + H+ (R01061, EC 1.2.1.12). Catalysed by glyceraldehyde 3-phosphate dehydrogenase (phosphorylating): gapA (Enr17x_26410).
(7) 3-Phospho-D-glyceroyl phosphate <=> 3-Phospho-D-glycerate. ATP + 3-Phospho-D-glycerate <=> ADP + 3-Phospho-D-glyceroyl phosphate (R01512, EC 2.7.2.3). Catalysed by phosphoglycerate kinase: pgk (Enr17x_06640).
(8) 3-Phospho-D-glycerate <=> 2-Phospho-D-glycerate. 2-Phospho-D-glycerate <=> 3-Phospho-D-glycerate (R01518, EC 5.4.2.12). Catalysed by 2,3-bisphosphoglycerate-independent phosphoglycerate mutase: Enr17x_49600, Enr17x_60270.
(9) 2-Phospho-D-glycerate <=> Phosphoenolpyruvate. 2-Phospho-D-glycerate <=> Phosphoenolpyruvate + H2O (R00658, EC 4.2.1.11). Catalysed by enolase 1/2/3: eno_1 (Enr17x_34610), eno_2 (Enr17x_58350).
(10) Phosphoenolpyruvate => Pyruvate. ATP + Pyruvate <=> ADP + Phosphoenolpyruvate (R00200, EC 2.7.1.40). Catalysed by pyruvate kinase: pyk (Enr17x_49300), pykF (Enr17x_57570).

Citrate cycle (TCA cycle, Krebs cycle) (module M00009, complete in this genome)
(1) Acetyl-CoA + Oxaloacetate <=> Citrate. Citrate + CoA <=> Acetyl-CoA + H2O + Oxaloacetate (R00351, EC 2.3.3.1, 2.3.3.5). Catalysed by citrate synthase: citZ_1 (Enr17x_47930), citZ_2 (Enr17x_54990).
(2) Citrate => Isocitrate. Citrate <=> cis-Aconitate + H2O (R01325, EC 4.2.1.3). Catalysed by aconitate hydratase: acn (Enr17x_13010). Then: Isocitrate <=> cis-Aconitate + H2O (R01900, EC 4.2.1.3). Catalysed by aconitate hydratase: acn. Alternatively: Citrate <=> Isocitrate (R01324, EC 4.2.1.3). Catalysed by aconitate hydratase: acn.
(3) Isocitrate <=> 2-Oxoglutarate. Isocitrate + NAD+ <=> 2-Oxoglutarate + CO2 + NADH + H+ (R00709, EC 1.1.1.41). Catalysed by isocitrate dehydrogenase (NAD+): icd (Enr17x_60790).
(4) 2-Oxoglutarate + Enzyme N6-(lipoyl)lysine => [Dihydrolipoyllysine-residue succinyltransferase] S-succinyldihydrolipoyllysine. 2-Oxoglutarate + Thiamin diphosphate <=> 3-Carboxy-1-hydroxypropyl-ThPP + CO2 (R00621, EC 1.2.4.2). Catalysed by 2-oxoglutarate dehydrogenase E1 component: sucA (Enr17x_40590). Then: 3-Carboxy-1-hydroxypropyl-ThPP + Enzyme N6-(lipoyl)lysine <=> [Dihydrolipoyllysine-residue succinyltransferase] S-succinyldihydrolipoyllysine + Thiamin diphosphate (R03316, EC 1.2.4.2). Catalysed by 2-oxoglutarate dehydrogenase E1 component: sucA. Alternatively: 2-Oxoglutarate + Enzyme N6-(lipoyl)lysine <=> [Dihydrolipoyllysine-residue succinyltransferase] S-succinyldihydrolipoyllysine + CO2 (R01700, EC 1.2.4.2). Catalysed by 2-oxoglutarate dehydrogenase E1 component: sucA.
(5) [Dihydrolipoyllysine-residue succinyltransferase] S-succinyldihydrolipoyllysine => Succinyl-CoA + Enzyme N6-(dihydrolipoyl)lysine. Succinyl-CoA + Enzyme N6-(dihydrolipoyl)lysine <=> CoA + [Dihydrolipoyllysine-residue succinyltransferase] S-succinyldihydrolipoyllysine (R02570, EC 2.3.1.61). Catalysed by 2-oxoglutarate dehydrogenase E2 component (dihydrolipoamide succinyltransferase): sucB (Enr17x_45540).
(6) Enzyme N6-(dihydrolipoyl)lysine => Enzyme N6-(lipoyl)lysine. Enzyme N6-(dihydrolipoyl)lysine + NAD+ <=> Enzyme N6-(lipoyl)lysine + NADH + H+ (R07618, EC 1.8.1.4). Catalysed by dihydrolipoyl dehydrogenase: lpdA (Enr17x_36610), lpd (Enr17x_45550).
* Alternative to steps 4-5: 2-Oxoglutarate <=> Succinyl-CoA. 2 Reduced ferredoxin + Succinyl-CoA + CO2 + 2 H+ <=> 2 Oxidized ferredoxin + 2-Oxoglutarate + CoA (R01197, EC 1.2.7.11, 1.2.7.3). Catalysed by 2-oxoglutarate/2-oxoacid ferredoxin oxidoreductase subunit alpha: korA (Enr17x_52850); 2-oxoglutarate/2-oxoacid ferredoxin oxidoreductase subunit beta: korB (Enr17x_52860).
(7) Succinyl-CoA <=> Succinate. ATP + Succinate + CoA <=> ADP + Orthophosphate + Succinyl-CoA (R00405, EC 6.2.1.5). Catalysed by succinyl-CoA synthetase alpha subunit: sucD_2 (Enr17x_14220); succinyl-CoA synthetase beta subunit: sucC (Enr17x_14210).
(8) Succinate <=> Fumarate. Quinone + Succinate <=> Hydroquinone + Fumarate (R02164, EC 1.3.5.1). Catalysed by succinate dehydrogenase flavoprotein subunit: frdA (Enr17x_13560); succinate dehydrogenase iron-sulfur subunit: frdB (Enr17x_13570); succinate dehydrogenase cytochrome b subunit: Enr17x_13550.
(9) Fumarate <=> (S)-Malate. (S)-Malate <=> Fumarate + H2O (R01082, EC 4.2.1.2). Catalysed by fumarate hydratase, class II: fumC (Enr17x_02300).
(10) (S)-Malate <=> Oxaloacetate. (S)-Malate + NAD+ <=> Oxaloacetate + NADH + H+ (R00342, EC 1.1.1.37). Catalysed by malate dehydrogenase: mdh (Enr17x_36640).

Glycine cleavage system (module M00621, complete in this genome)
(1) Glycine + Lipoylprotein <=> [Protein]-S8-aminomethyldihydrolipoyllysine + CO2 (R03425, EC 1.4.4.2). Catalysed by glycine cleavage system P protein (glycine dehydrogenase) subunit 1: gcvPA (Enr17x_12840); glycine cleavage system P protein (glycine dehydrogenase) subunit 2: gcvPB (Enr17x_12830).
(2) [Protein]-S8-aminomethyldihydrolipoyllysine + Tetrahydrofolate <=> Dihydrolipoylprotein + 5,10-Methylenetetrahydrofolate + Ammonia (R04125, EC 2.1.2.10). Catalysed by glycine cleavage system T protein (aminomethyltransferase): gcvT_1 (Enr17x_13580).
(3) Dihydrolipoylprotein => Lipoylprotein. Dihydrolipoylprotein + NAD+ <=> Lipoylprotein + NADH + H+ (R03815, EC 1.8.1.4). Catalysed by dihydrolipoyl dehydrogenase: lpdA, lpd.
(4) From the substrate of step 2: Glycine + Tetrahydrofolate => Ammonia + 5,10-Methylenetetrahydrofolate. Glycine + Tetrahydrofolate + NAD+ <=> 5,10-Methylenetetrahydrofolate + Ammonia + CO2 + NADH + H+ (R01221, EC 1.4.1.27). Catalysed by glycine cleavage system P protein (glycine dehydrogenase) subunit 1: gcvPA; glycine cleavage system P protein (glycine dehydrogenase) subunit 2: gcvPB; dihydrolipoyl dehydrogenase: lpdA, lpd; glycine cleavage system T protein (aminomethyltransferase): gcvT_1; glycine cleavage system H protein: gcvH_1 (Enr17x_12850), gcvH_2 (Enr17x_47490).

Serine biosynthesis, glycerate-3P => serine (module M00020, complete in this genome)
(1) 3-Phospho-D-glycerate => 3-Phosphonooxypyruvate. 3-Phospho-D-glycerate + NAD+ <=> 3-Phosphonooxypyruvate + NADH + H+ (R01513, EC 1.1.1.95). Catalysed by D-3-phosphoglycerate dehydrogenase / 2-oxoglutarate reductase: serA_1 (Enr17x_05690), serA_2 (Enr17x_20100), ghrB_2 (Enr17x_44280).
(2) 3-Phosphonooxypyruvate => O-Phospho-L-serine. O-Phospho-L-serine + 2-Oxoglutarate <=> 3-Phosphonooxypyruvate + L-Glutamate (R04173, EC 2.6.1.52). Catalysed by phosphoserine aminotransferase: serC (Enr17x_35280).
(3) O-Phospho-L-serine => L-Serine. O-Phospho-L-serine + H2O <=> L-Serine + Orthophosphate (R00582, EC 3.1.3.3). Catalysed by phosphoserine phosphatase: pspA_2 (Enr17x_37270).

Cysteine biosynthesis, serine => cysteine (module M00021, complete in this genome)
(1) L-Serine => O-Acetyl-L-serine. L-Serine + Acetyl-CoA <=> O-Acetyl-L-serine + CoA (R00586, EC 2.3.1.30). Catalysed by serine O-acetyltransferase: cysE_1 (Enr17x_32950), cysE_2 (Enr17x_54780).
(2) O-Acetyl-L-serine + Hydrogen sulfide => L-Cysteine. O-Acetyl-L-serine + Hydrogen sulfide <=> L-Cysteine + Acetate (R00897, EC 2.5.1.47). Catalysed by cysteine synthase: cysK (Enr17x_59790).

Phosphate acetyltransferase-acetate kinase pathway, acetyl-CoA => acetate (module M00579, complete in this genome)
(1) Acetyl-CoA <=> Acetyl phosphate. Acetyl-CoA + Orthophosphate <=> CoA + Acetyl phosphate (R00230, EC 2.3.1.8). Catalysed by putative phosphotransacetylase: pduL (Enr17x_50840).
(2) Acetyl phosphate <=> Acetate. ATP + Acetate <=> ADP + Acetyl phosphate (R00315, EC 2.7.2.1). Catalysed by acetate kinase: ackA_1 (Enr17x_03640), ackA_2 (Enr17x_50870).

Reductive citrate cycle (Arnon-Buchanan cycle) (module M00173, partly present)
(1) Acetyl-CoA <=> Pyruvate. 2 Reduced ferredoxin + Acetyl-CoA + CO2 + 2 H+ <=> 2 Oxidized ferredoxin + Pyruvate + CoA (R01196, EC 1.2.7.11). Catalysed by 2-oxoglutarate/2-oxoacid ferredoxin oxidoreductase subunit alpha: korA; 2-oxoglutarate/2-oxoacid ferredoxin oxidoreductase subunit beta: korB.
(2) Pyruvate => Phosphoenolpyruvate. ATP + Pyruvate + H2O <=> AMP + Phosphoenolpyruvate + Orthophosphate (R00199, EC 2.7.9.2). Catalysed by pyruvate, water dikinase: ppsA_2 (Enr17x_39810). Alternatively: ATP + Pyruvate + Orthophosphate <=> AMP + Phosphoenolpyruvate + Diphosphate (R00206, EC 2.7.9.1). Catalysed by pyruvate, orthophosphate dikinase: ppdK (Enr17x_12370).
(3) Phosphoenolpyruvate => Oxaloacetate. Reaction R00345. No gene is listed for this step.
* Alternative to steps 2-3: Pyruvate => Oxaloacetate. ATP + Pyruvate + HCO3- <=> ADP + Orthophosphate + Oxaloacetate (R00344, EC 6.4.1.1). Catalysed by pyruvate carboxylase: cfiB (Enr17x_47570).
(4) Oxaloacetate <=> (S)-Malate. Reaction R00342 (mdh), as in step 10 of module M00009.
(5) (S)-Malate <=> Fumarate. Reaction R01082 (fumC), as in step 9 of module M00009.
(6) Fumarate <=> Succinate. Reaction R02164 (frdA, frdB, Enr17x_13550), as in step 8 of module M00009.
(7) Succinate <=> Succinyl-CoA. Reaction R00405 (sucD_2, sucC), as in step 7 of module M00009.
(8) Succinyl-CoA <=> 2-Oxoglutarate. Reaction R01197 (korA, korB), as in the alternative to steps 4-5 of module M00009.
(9) 2-Oxoglutarate <=> Isocitrate. Reaction R00267. No gene is listed for this step.
(10) Isocitrate => cis-Aconitate. Reaction R01900 (acn), as in step 2 of module M00009.
(11) cis-Aconitate => Citrate. Reaction R01325 (acn), as in step 2 of module M00009.
(12) Citrate => (3S)-Citryl-CoA. Reaction R01322. No gene is listed for this step.
(13) (3S)-Citryl-CoA => Oxaloacetate + Acetyl-CoA. Reaction R00354. No gene is listed for this step.

Formaldehyde assimilation, serine pathway (module M00346, partly present)
(1) Glycine => L-Serine. 5,10-Methylenetetrahydrofolate + Glycine + H2O <=> Tetrahydrofolate + L-Serine (R00945, EC 2.1.2.1). Catalysed by glycine hydroxymethyltransferase: glyA (Enr17x_23690).
(2) L-Serine => Hydroxypyruvate. L-Serine + Glyoxylate <=> Hydroxypyruvate + Glycine (R00588, EC 2.6.1.45). Catalysed by alanine-glyoxylate transaminase / serine-glyoxylate transaminase / serine-pyruvate transaminase: pucG (Enr17x_49240).
(3) Hydroxypyruvate => D-Glycerate. Reaction R01388. No gene is listed for this step.
(4) D-Glycerate => 2-Phospho-D-glycerate. D-Glycerate + ATP <=> 2-Phospho-D-glycerate + ADP (R08572, EC 2.7.1.165). Catalysed by glycerate 2-kinase: ttuD (Enr17x_11180).
(5) 2-Phospho-D-glycerate <=> Phosphoenolpyruvate. Reaction R00658 (eno_1, eno_2), as in step 9 of module M00001.
(6) Phosphoenolpyruvate => Oxaloacetate. Reaction R00345. No gene is listed for this step.
(7) Oxaloacetate <=> (S)-Malate. Reaction R00342 (mdh), as in step 10 of module M00009.
(8) (S)-Malate => L-Malyl-CoA. Reaction R01256. No gene is listed for this step.
(9) L-Malyl-CoA <=> Glyoxylate. Reaction R00473. No gene is listed for this step.
(10) Glyoxylate => Glycine. Reaction R00588 (pucG), as in step 2 of module M00346.

Semi-phosphorylative Entner-Doudoroff pathway, gluconate => glycerate-3P (module M00308, partly present)
(1) D-Gluconic acid => 2-Dehydro-3-deoxy-D-gluconate. Reaction R01538. No gene is listed for this step.
(2) 2-Dehydro-3-deoxy-D-gluconate => 2-Dehydro-3-deoxy-6-phospho-D-gluconate. ATP + 2-Dehydro-3-deoxy-D-gluconate <=> ADP + 2-Dehydro-3-deoxy-6-phospho-D-gluconate (R01541, EC 2.7.1.45). Catalysed by 2-dehydro-3-deoxygluconokinase: kdgK_2 (Enr17x_59980).
(3) 2-Dehydro-3-deoxy-6-phospho-D-gluconate <=> D-Glyceraldehyde 3-phosphate + Pyruvate (R05605, EC 4.1.2.14). Catalysed by 2-dehydro-3-deoxyphosphogluconate aldolase / (4S)-4-hydroxy-2-oxoglutarate aldolase: kdgA (Enr17x_25780).
(4) D-Glyceraldehyde 3-phosphate <=> 3-Phospho-D-glyceroyl phosphate. Reaction R01061 (gapA), as in step 6 of module M00001.
(5) 3-Phospho-D-glyceroyl phosphate <=> 3-Phospho-D-glycerate. Reaction R01512 (pgk), as in step 7 of module M00001.

Further reactions
* Acetyl-CoA => Malonyl-CoA. ATP + Acetyl-CoA + HCO3- <=> ADP + Orthophosphate + Malonyl-CoA (R00742, EC 6.4.1.2). Catalysed by acetyl-CoA carboxylase, biotin carboxylase subunit: accC (Enr17x_03430); acetyl-CoA carboxylase carboxyl transferase subunit alpha: accA (Enr17x_22840); acetyl-CoA carboxylase carboxyl transferase subunit beta: accD (Enr17x_26380); acetyl-CoA carboxylase biotin carboxyl carrier protein: accB (Enr17x_03420).
* Acetoacetyl-CoA <=> Acetyl-CoA. 2 Acetyl-CoA <=> CoA + Acetoacetyl-CoA (R00238, EC 2.3.1.9). Catalysed by acetyl-CoA C-acetyltransferase: Enr17x_36970.
* D-Erythrose 4-phosphate + Glycerone phosphate => Sedoheptulose 1,7-bisphosphate. Sedoheptulose 1,7-bisphosphate <=> Glycerone phosphate + D-Erythrose 4-phosphate (R01829, EC 4.1.2.13). Catalysed by fructose-bisphosphate aldolase, class I: fda_1, fda_2; fructose-bisphosphate aldolase, class II: fba.
* Hydrogen peroxide => Oxygen. 2 Hydrogen peroxide <=> Oxygen + 2 H2O (R00009, EC 1.11.1.6). Catalysed by catalase: katA (Enr17x_20560).
* Glyoxylate + L-Glutamate => 2-Oxoglutarate + Glycine. Glycine + 2-Oxoglutarate <=> Glyoxylate + L-Glutamate (R00372, EC 2.6.1.44). Catalysed by alanine-glyoxylate transaminase / serine-glyoxylate transaminase / serine-pyruvate transaminase: pucG.
* Glyoxylate => Glycine. L-Alanine + Glyoxylate <=> Pyruvate + Glycine (R00369, EC 2.6.1.44). Catalysed by alanine-glyoxylate transaminase / serine-glyoxylate transaminase / serine-pyruvate transaminase: pucG.
* (S)-Malate <=> Pyruvate. (S)-Malate + NAD+ <=> Pyruvate + CO2 + NADH + H+ (R00214, EC 1.1.1.38). Catalysed by malate dehydrogenase (oxaloacetate-decarboxylating): maeA (Enr17x_51770).
* CO2 <=> Formylmethanofuran. Formylmethanofuran + 2 Oxidized ferredoxin + H2O <=> Methanofuran + 2 Reduced ferredoxin + CO2 + 2 H+ (R03015, EC 1.2.7.12). Catalysed by formylmethanofuran dehydrogenase subunit A: fhcA (Enr17x_39400); formylmethanofuran dehydrogenase subunit B: Enr17x_28560; formylmethanofuran dehydrogenase subunit C: fhcC (Enr17x_21630).
* Formylmethanofuran => 5-Formyl-5,6,7,8-tetrahydromethanopterin. Formylmethanofuran + 5,6,7,8-Tetrahydromethanopterin <=> Methanofuran + 5-Formyl-5,6,7,8-tetrahydromethanopterin (R03390, EC 2.3.1.101). Catalysed by formylmethanofuran--tetrahydromethanopterin N-formyltransferase: fhcD (Enr17x_40580).
* 5-Formyl-5,6,7,8-tetrahydromethanopterin <=> 5,10-Methenyltetrahydromethanopterin. 5,10-Methenyltetrahydromethanopterin + H2O <=> 5-Formyl-5,6,7,8-tetrahydromethanopterin + H+ (R03464, EC 3.5.4.27). Catalysed by methenyltetrahydromethanopterin cyclohydrolase: mch (Enr17x_12910).
* Acetate => Acetyl-CoA. ATP + Acetate + CoA <=> AMP + Diphosphate + Acetyl-CoA (R00235, EC 6.2.1.1). Catalysed by acetyl-CoA synthetase: acsA (Enr17x_01490), acs (Enr17x_36980).
* Formate + Tetrahydrofolate => 10-Formyltetrahydrofolate. Tetrahydrofolate + Formate + ATP <=> ADP + Orthophosphate + 10-Formyltetrahydrofolate (R00943, EC 6.3.4.3). Catalysed by formate--tetrahydrofolate ligase: fhs (Enr17x_49440).
* 10-Formyltetrahydrofolate => 5,10-Methenyltetrahydrofolate. 5,10-Methenyltetrahydrofolate + H2O <=> 10-Formyltetrahydrofolate + H+ (R01655, EC 3.5.4.9). Catalysed by methylenetetrahydrofolate dehydrogenase (NADP+) / methenyltetrahydrofolate cyclohydrolase: folD (Enr17x_41220).
* 5,10-Methenyltetrahydrofolate => 5,10-Methylenetetrahydrofolate. 5,10-Methylenetetrahydrofolate + NADP+ <=> 5,10-Methenyltetrahydrofolate + NADPH (R01220, EC 1.5.1.5). Catalysed by methylenetetrahydrofolate dehydrogenase (NADP+) / methenyltetrahydrofolate cyclohydrolase: folD.
* 5,10-Methylenetetrahydrofolate => 5-Methyltetrahydrofolate. 5-Methyltetrahydrofolate + NAD+ <=> 5,10-Methylenetetrahydrofolate + NADH + H+ (R07168, EC 1.5.1.54). Catalysed by methylenetetrahydrofolate reductase (NADH): metF (Enr17x_61070).
* D-Ribulose 5-phosphate + Formaldehyde <=> D-arabino-Hex-3-ulose 6-phosphate (R05338, EC 4.1.2.43). Catalysed by 3-hexulose-6-phosphate synthase: hxlA (Enr17x_59870).
* Oxaloacetate => Phosphoenolpyruvate. ATP + Oxaloacetate <=> ADP + Phosphoenolpyruvate + CO2 (R00341, EC 4.1.1.49). Catalysed by phosphoenolpyruvate carboxykinase (ATP): pckA (Enr17x_21660).
* D-Ribose 5-phosphate <=> 5-Phospho-alpha-D-ribose 1-diphosphate. ATP + D-Ribose 5-phosphate <=> AMP + 5-Phospho-alpha-D-ribose 1-diphosphate (R01049, EC 2.7.6.1). Catalysed by ribose-phosphate pyrophosphokinase: prs_1 (Enr17x_35290), prs_2 (Enr17x_44040).
* 2-Oxoglutarate <=> L-Glutamate. L-Glutamate + NADP+ + H2O <=> 2-Oxoglutarate + Ammonia + NADPH + H+ (R00248, EC 1.4.1.3). Catalysed by glutamate dehydrogenase (NAD(P)+): gdhA (Enr17x_13760).
* (Z)-But-2-ene-1,2,3-tricarboxylate <=> (2S,3R)-3-Hydroxybutane-1,2,3-tricarboxylate. (2S,3R)-3-Hydroxybutane-1,2,3-tricarboxylate <=> (Z)-But-2-ene-1,2,3-tricarboxylate + H2O (R04425, EC 4.2.1.99). Catalysed by aconitate hydratase A / 2-methylisocitrate dehydratase: acn.
* Pyruvate => Acetyl-CoA. Pyruvate + CoA + NAD+ <=> Acetyl-CoA + CO2 + NADH + H+ (R00209, EC 1.2.1.104). Catalysed by pyruvate dehydrogenase E1 component: aceE (Enr17x_36590); dihydrolipoyl dehydrogenase: lpdA, lpd; pyruvate dehydrogenase E2 component (dihydrolipoyllysine-residue acetyltransferase): aceF (Enr17x_36600).
* 2-Oxoglutarate => Succinyl-CoA. 2-Oxoglutarate + CoA + NAD+ <=> Succinyl-CoA + CO2 + NADH + H+ (R08549, EC 1.2.1.105). Catalysed by 2-oxoglutarate dehydrogenase E1 component: sucA; dihydrolipoyl dehydrogenase: lpdA, lpd; 2-oxoglutarate dehydrogenase E2 component (dihydrolipoamide succinyltransferase): sucB.
* alpha-D-Glucose 6-phosphate <=> beta-D-Fructose 6-phosphate (R02740, EC 5.3.1.9). Catalysed by glucose-6-phosphate isomerase: pgi.
* L-Serine => Ammonia + Pyruvate. L-Serine <=> Pyruvate + Ammonia (R00220, EC 4.3.1.19). Catalysed by threonine dehydratase: tdcB (Enr17x_50110).
* Ammonia => Carbamoyl phosphate. ATP + Ammonia + HCO3- <=> ADP + Carbamoyl phosphate + H2O (R00150, EC 2.7.2.2). Catalysed by carbamate kinase: arcC1 (Enr17x_42780).
* Formylmethanofuran => Formate. Formylmethanofuran + H2O <=> Formate + Methanofuran (R08060, EC 1.2.7.12). Catalysed by formylmethanofuran dehydrogenase subunit A: fhcA; formylmethanofuran dehydrogenase subunit B: Enr17x_28560; formylmethanofuran dehydrogenase subunit C: fhcC.
* Formaldehyde => 5,10-Methylenetetrahydromethanopterin. 5,6,7,8-Tetrahydromethanopterin + Formaldehyde <=> 5,10-Methylenetetrahydromethanopterin + H2O (R08058, EC 4.2.1.147). Catalysed by 5,6,7,8-tetrahydromethanopterin hydro-lyase: fae_1 (Enr17x_11790), fae_2 (Enr17x_49800).
* Links beta-D-Glucose and D-Glucono-1,5-lactone. beta-D-Glucose + NAD+ <=> D-Glucono-1,5-lactone + NADH + H+ (R01520, EC 1.1.1.47). Catalysed by glucose 1-dehydrogenase: ycdF (Enr17x_56670).
* D-Glucono-1,5-lactone => D-Gluconic acid. D-Glucono-1,5-lactone + H2O <=> D-Gluconic acid (R01519, EC 3.1.1.17). Catalysed by gluconolactonase: gnl_1 (Enr17x_02320), gnl_2 (Enr17x_03260), gnl_3 (Enr17x_11610), Enr17x_27790, gnl_4 (Enr17x_40440), gnl_5 (Enr17x_45530).
* Links beta-D-Glucose and D-Glucono-1,5-lactone. beta-D-Glucose + NADP+ <=> D-Glucono-1,5-lactone + NADPH + H+ (R01521, EC 1.1.1.47). Catalysed by glucose 1-dehydrogenase: ycdF.

Modules complete in this genome
* Serine biosynthesis, glycerate-3P => serine (M00020)
* Cysteine biosynthesis, serine => cysteine (M00021)
* Citrate cycle, first carbon oxidation, oxaloacetate => 2-oxoglutarate (M00010)
* Citrate cycle, second carbon oxidation, 2-oxoglutarate => oxaloacetate (M00011)
* Glycolysis, core module involving three-carbon compounds (M00002)
* Pentose phosphate pathway (Pentose phosphate cycle) (M00004)
* PRPP biosynthesis, ribose-5P => PRPP (M00005)
* Pentose phosphate pathway, oxidative phase, glucose-6P => ribulose-5P (M00006)
* Glycolysis (Embden-Meyerhof pathway), glucose => pyruvate (M00001)
* Pentose phosphate pathway, non-oxidative phase, fructose-6P => ribose-5P (M00007)
* Citrate cycle (TCA cycle, Krebs cycle) (M00009)
* Glycine cleavage system (M00621)
* Phosphate acetyltransferase-acetate kinase pathway, acetyl-CoA => acetate (M00579)
* Pyruvate oxidation, pyruvate => acetyl-CoA (M00307)
